Path2Models BMID000000140277: Peptidoglycan biosynthesis
Organism: Streptomyces violaceusniger Tu 4113
15 reactions and 24 genes.
The model assigns no subsystems; reactions are grouped by the KEGG pathway of their KEGG reaction, so a group may be only a fragment of its pathway. Arrows are two-way because the pipeline did not curate directions.

- H(+) + UDP-N-acetylmuramoyl-L-alanyl-D-glutamyl-6-carboxy-L-lysyl-D-alanyl-D-alanine + ADP + phosphate ⇌ UDP-N-acetylmuramoyl-L-alanyl-D-gamma-glutamyl-meso-2,6-diaminoheptanedioate(4-) + ATP + D-alanyl-D-alanine in the intracellular. UDP-N-acetylmuramoyl-L-alanyl-D-glutamyl-meso-2,6-diaminoheptanedioate:D-alanyl-D-alanine ligase(ADP-forming) (EC 6.3.2.10, 6.3.2.15), encoded by Strvi_7169 or MetaCyc_GHK6_6971_MONOMER. KEGG R04617.
- H(+) + D-alanyl-D-alanine + ADP + phosphate ⇌ 2 D-alanine zwitterion + ATP in the intracellular. D-alanine:D-alanine ligase (ADP-forming) (EC 6.3.2.4), encoded by Strvi_1911 or MetaCyc_GHK6_1693_MONOMER. KEGG R01150.
- H(+) + ADP + UDP-N-acetyl-alpha-D-muramoyl-L-alanyl-gamma-D-glutamyl-L-lysyl-D-alanyl-D-alanine + phosphate ⇌ ATP + D-alanyl-D-alanine + UDP-N-acetylmuramoyl-L-alanyl-D-gamma-glutamyl-L-lysine(3-) in the intracellular. UDP-N-acetylmuramoyl-L-alanyl-D-glutamyl-L-lysine:alanyl-D-alanine ligase (ADP-forming) (EC 6.3.2.10), encoded by Strvi_7169. KEGG R04573.
- H(+) + ADP + UDP-N-acetylmuramoyl-L-alanyl-D-gamma-glutamyl-L-lysine(3-) + phosphate ⇌ ATP + L-lysinium(1+) + UDP-N-acetylmuramoyl-L-alanyl-D-glutamate(4-) in the intracellular. UDP-N-acetylmuramoyl-L-alanyl-D-glutamate:L-lysine gamma-ligase (ADP-forming) (EC 6.3.2.7), encoded by MetaCyc_GHK6_4533_MONOMER. KEGG R02786.
- H(+) + UDP-N-acetylmuramoyl-L-alanyl-D-gamma-glutamyl-meso-2,6-diaminoheptanedioate(4-) + ADP + phosphate ⇌ ATP + meso-2,6-diaminopimelic acid dizwitterion + UDP-N-acetylmuramoyl-L-alanyl-D-glutamate(4-) in the intracellular. UDP-N-acetylmuramoyl-L-alanyl-D-glutamate:(L)-meso-2,6-diaminoheptanedioate gamma-ligase (ADP-forming) (EC 6.3.2.13), encoded by Strvi_4740 or Strvi_7170 or MetaCyc_GHK6_4533_MONOMER or MetaCyc_GHK6_6972_MONOMER. KEGG R02788.
- H(+) + ADP + phosphate + UDP-N-acetylmuramoyl-L-alanyl-D-glutamate(4-) ⇌ UDP-N-acetylmuramoyl-L-alaninate(3-) + ATP + D-glutamate in the intracellular. UDP-N-acetylmuramoyl-L-alanine:D-glutamate ligase(ADP-forming) (EC 6.3.2.9), encoded by Strvi_7167 or MetaCyc_GHK6_6969_MONOMER. KEGG R02783.
- H(+) + UDP-N-acetylmuramoyl-L-alaninate(3-) + ADP + phosphate ⇌ ATP + L-alanine zwitterion + UDP-N-acetyl-alpha-D-muramate in the intracellular. UDP-N-acetylmuramate:L-alanine ligase (ADP-forming) (EC 6.3.2.8), encoded by Strvi_2336 or MetaCyc_GHK6_2122_MONOMER. KEGG R03193.
- H(+) + NADH(2-) + UDP-N-acetyl-3-O-(1-carboxylatovinyl)-alpha-D-glucosamine ⇌ UDP-N-acetyl-alpha-D-muramate + NAD(+) in the intracellular. UDP-N-acetylmuramate:NADP+ oxidoreductase (EC 1.1.1.158), encoded by Strvi_0851. KEGG R03191.
- H(+) + UDP-N-acetyl-3-O-(1-carboxylatovinyl)-alpha-D-glucosamine + NADPH ⇌ NADP(+) + UDP-N-acetyl-alpha-D-muramate in the intracellular. UDP-N-acetylmuramate:NADP+ oxidoreductase (EC 1.1.1.158), encoded by Strvi_0851 or MetaCyc_GHK6_621_MONOMER. KEGG R03192.
- H2O + Undecaprenyl diphosphate ⇌ H(+) + ditrans,octacis-undecaprenyl phosphate + phosphate in the intracellular. undecaprenyl-diphosphate phosphohydrolase (EC 3.6.1.27), encoded by Strvi_3467 or Strvi_5183 or Strvi_6328. KEGG R05627.
- undecaprenyldiphosphonato-N-acetylmuramoyl-L-alanyl-D-gamma-glutamyl-L-lysyl-D-alanyl-D-alanine + UMP(2-) ⇌ UDP-N-acetyl-alpha-D-muramoyl-L-alanyl-gamma-D-glutamyl-L-lysyl-D-alanyl-D-alanine + ditrans,octacis-undecaprenyl phosphate in the intracellular. UDPMurAc(oyl-L-Ala-D-gamma-Glu-L-Lys-D-Ala-D-Ala):undecaprenyl-phosphate phospho-N-acetylmuramoyl-pentapeptide-transferase (EC 2.7.8.13), encoded by Strvi_7168. KEGG R05629.
- UDP-N-acetylmuramoyl-L-alanyl-D-glutamyl-6-carboxy-L-lysyl-D-alanyl-D-alanine + ditrans,octacis-undecaprenyl phosphate ⇌ N-acetylmuramoyl-L-alanyl-D-glutamyl-meso-2,6-diaminopimelyl-D-alanyl-D-alanine-diphosphoundecaprenol + UMP(2-) in the intracellular. UDP-N-acetylmuramoyl-L-alanyl-gamma-D-glutamyl-meso-2,6-diaminopimeloyl-D-alanyl-D-alanine:undecaprenyl-phosphate phospho-N-acetylmuramoyl-pentapeptide-transferase (EC 2.7.8.13), encoded by Strvi_7168 or MetaCyc_GHK6_6970_MONOMER. KEGG R05630.
- H(+) + N-acetylmuramoyl-L-alanyl-D-glutamyl-meso-2,6-diaminopimelyl-D-alanyl-D-alanine-diphosphoundecaprenyl-N-acetylglucosamine + UDP ⇌ N-acetylmuramoyl-L-alanyl-D-glutamyl-meso-2,6-diaminopimelyl-D-alanyl-D-alanine-diphosphoundecaprenol + UDP-N-acetyl-alpha-D-glucosamine(2-) in the intracellular. UDP-N-acetyl-D-glucosamine:undecaprenyl-diphospho-N-acetylmuramoyl-L-alanyl-gamma-D-glutamyl-meso-2,6-diaminopimeloyl-D-alanyl-D-alanine 4-beta-N-acetylglucosaminlytransferase (EC 2.4.1.227), encoded by Strvi_7165 or MetaCyc_GHK6_6967_MONOMER. KEGG R05032, R06174.
- UDP-N-acetyl-alpha-D-glucosamine(2-) + phosphoenolpyruvate ⇌ UDP-N-acetyl-3-O-(1-carboxylatovinyl)-alpha-D-glucosamine + phosphate in the intracellular. Phosphoenolpyruvate:UDP-N-acetyl-D-glucosamine 1-carboxyvinyl-transferase (EC 2.5.1.7), encoded by Strvi_2269 or Strvi_8309 or MetaCyc_GHK6_8126_MONOMER. KEGG R00660.
- H(+) + undecaprenyldiphosphonato-N-acetyl-(N-acetylglucosaminyl)muramoyl-L-alanyl-gamma-D-glutamyl-L-lysyl-D-alanyl-D-alanine + UDP ⇌ undecaprenyldiphosphonato-N-acetylmuramoyl-L-alanyl-D-gamma-glutamyl-L-lysyl-D-alanyl-D-alanine + UDP-N-acetyl-alpha-D-glucosamine(2-) in the intracellular. UDP-N-acetyl-D-glucosamine:N-acetyl-alpha-D-muramyl(oyl-L-Ala-gamma-D-Glu-L-Lys-D-Ala-D-Ala)-diphosphoundecaprenol 4-beta-N-acetylglucosaminlytransferase (EC 2.4.1.227), encoded by Strvi_7165 or MetaCyc_GHK6_6967_MONOMER. KEGG R05662, R06173.